Metabolic pathways - Horticoccus luteus (part 5 of 6)
KEGG pathway ole01100
Organism: Horticoccus luteus (Prokaryotes > Bacteria > Verrucomicrobiota > Horticoccus)
Genes are placed on KEGG's reference pathway by orthology. The organism may not use every step.

Further reactions:
- L-erythro-4-Hydroxyglutamate <=> L-1-Pyrroline-3-hydroxy-5-carboxylate. L-1-Pyrroline-3-hydroxy-5-carboxylate + NADP+ + 2 H2O <=> L-erythro-4-Hydroxyglutamate + NADPH + H+ (R04445, EC 1.2.1.88). Catalysed by RHH-type transcriptional regulator, proline utilization regulon repressor / proline dehydrogenase / delta 1-pyrroline-5-carboxylate dehydrogenase: K0B96_02180.
- L-erythro-4-Hydroxyglutamate <=> L-4-Hydroxyglutamate semialdehyde. L-erythro-4-Hydroxyglutamate + NADH + H+ <=> L-4-Hydroxyglutamate semialdehyde + NAD+ + H2O (R05051, EC 1.2.1.88). Catalysed by RHH-type transcriptional regulator, proline utilization regulon repressor / proline dehydrogenase / delta 1-pyrroline-5-carboxylate dehydrogenase: K0B96_02180.
- Glyoxylate <=> Glycolate. Glycolate + Acceptor <=> Glyoxylate + Reduced acceptor (R00476, EC 1.1.99.14). Catalysed by glycolate dehydrogenase FAD-linked subunit: K0B96_05480.
- Glycine <=> L-2-Amino-3-oxobutanoic acid. Acetyl-CoA + Glycine <=> CoA + L-2-Amino-3-oxobutanoic acid (R00371, EC 2.3.1.29). Catalysed by glycine C-acetyltransferase: kbl (K0B96_08005), K0B96_09495.
- Glycine <=> L-Threonine. L-Threonine <=> Glycine + Acetaldehyde (R00751, EC 4.1.2.48). Catalysed by threonine aldolase: K0B96_04790.
- L-Threonine <=> L-2-Amino-3-oxobutanoic acid. L-Threonine + NAD+ <=> L-2-Amino-3-oxobutanoic acid + NADH + H+ (R01465, EC 1.1.1.103). Catalysed by threonine 3-dehydrogenase: tdh (K0B96_08010), K0B96_14300.
- Acetate <=> Acetyl adenylate. ATP + Acetate <=> Diphosphate + Acetyl adenylate (R00316, EC 6.2.1.1). Catalysed by acetyl-CoA synthetase: acs.
- Acetyl adenylate <=> Acetyl-CoA. Acetyl adenylate + CoA <=> AMP + Acetyl-CoA (R00236, EC 6.2.1.1). Catalysed by acetyl-CoA synthetase: acs.
- Acetaldehyde <=> Acetate. Acetaldehyde + NAD+ + H2O <=> Acetate + NADH + H+ (R00710, EC 1.2.1.3). Catalysed by aldehyde dehydrogenase (NAD+): K0B96_02660.
- alpha-D-Ribose 1,2-cyclic phosphate 5-phosphate <=> D-Ribose 1,5-bisphosphate. alpha-D-Ribose 1,2-cyclic phosphate 5-phosphate + H2O <=> D-Ribose 1,5-bisphosphate (R10205, EC 3.1.4.55). Catalysed by phosphoribosyl 1,2-cyclic phosphate phosphodiesterase: K0B96_04990.
- Acetyl phosphate <=> Acetate. Acetyl phosphate + H2O <=> Acetate + Orthophosphate (R00317, EC 3.6.1.7). Catalysed by acylphosphatase: K0B96_08565.
- Pyruvate <=> Acetyl-CoA. Pyruvate + CoA + NAD+ <=> Acetyl-CoA + CO2 + NADH + H+ (R00209, EC 1.2.1.104). Catalysed by pyruvate dehydrogenase E1 component subunit alpha: pdhA (K0B96_05160); pyruvate dehydrogenase E1 component subunit beta: K0B96_05155; dihydrolipoyl dehydrogenase: lpdA; pyruvate dehydrogenase E2 component (dihydrolipoyllysine-residue acetyltransferase): K0B96_05150.
- Pyruvate <=> L-Cysteine. L-Cysteine + H2O <=> Hydrogen sulfide + Pyruvate + Ammonia (R00782, EC 4.4.1.1, 4.4.1.13). Catalysed by cysteine-S-conjugate beta-lyase: K0B96_15165; cystathionine gamma-lyase / homocysteine desulfhydrase: K0B96_16580.
- L-Cystine <=> Thiocysteine. L-Cystine + H2O <=> Pyruvate + Ammonia + Thiocysteine (R02408, EC 4.4.1.1, 4.4.1.13). Catalysed by cysteine-S-conjugate beta-lyase: K0B96_15165; cystathionine gamma-lyase / homocysteine desulfhydrase: K0B96_16580.
- L-Cysteate <=> 3-Sulfopyruvate. L-Cysteate + 2-Oxoglutarate <=> 3-Sulfopyruvate + L-Glutamate (R02433, EC 2.6.1.1). Catalysed by aspartate aminotransferase: K0B96_08240.
- D-Alanine <=> D-Alanyl-D-alanine. ATP + 2 D-Alanine <=> ADP + Orthophosphate + D-Alanyl-D-alanine (R01150, EC 6.3.2.4). Catalysed by D-alanine-D-alanine ligase: K0B96_12255.
- Pyruvate <=> Mercaptopyruvate. Mercaptopyruvate + Thioredoxin <=> Hydrogen sulfide + Pyruvate + Thioredoxin disulfide (R03105, EC 2.8.1.2). Catalysed by thiosulfate/3-mercaptopyruvate sulfurtransferase: K0B96_02890.
- Pyruvate <=> Acetate. Pyruvate + Ubiquinone + H2O <=> Acetate + Ubiquinol + CO2 (R03145, EC 1.2.5.1). Catalysed by pyruvate dehydrogenase (quinone): K0B96_16175.
- 3-Sulfinylpyruvate <=> 3-Sulfino-L-alanine. 3-Sulfino-L-alanine + 2-Oxoglutarate <=> 3-Sulfinylpyruvate + L-Glutamate (R02619, EC 2.6.1.1). Catalysed by aspartate aminotransferase: K0B96_08240.
- Mercaptopyruvate <=> L-Cysteine. L-Cysteine + 2-Oxoglutarate <=> Mercaptopyruvate + Glutamate (R00896, EC 2.6.1.1). Catalysed by aspartate aminotransferase: K0B96_08240.
- Phosphoenolpyruvate <=> Pyruvate. Nucleoside triphosphate + Pyruvate <=> NDP + Phosphoenolpyruvate (R02320, EC 2.7.1.40). Catalysed by pyruvate kinase: pyk.
- Oxaloacetate <=> L-Aspartate. L-Aspartate + H2O + Oxygen <=> Oxaloacetate + Ammonia + Hydrogen peroxide (R00357, EC 1.4.3.16). Catalysed by L-aspartate oxidase: nadB.
- Glyoxylate <=> Glycolate. Glycolate + NAD+ <=> Glyoxylate + NADH + H+ (R00717, EC 1.1.1.29). Catalysed by glycerate dehydrogenase: K0B96_02985.
- 2-Oxoglutarate <=> Succinyl-CoA. 2-Oxoglutarate + CoA + NAD+ <=> Succinyl-CoA + CO2 + NADH + H+ (R08549, EC 1.2.1.105). Catalysed by 2-oxoglutarate dehydrogenase E1 component: K0B96_04440; dihydrolipoyl dehydrogenase: lpdA; 2-oxoglutarate dehydrogenase E2 component (dihydrolipoamide succinyltransferase): odhB.
- 2-Methylprop-2-enoyl-CoA <=> (S)-3-Hydroxyisobutyryl-CoA. 2-Methylprop-2-enoyl-CoA + H2O <=> (S)-3-Hydroxyisobutyryl-CoA (R04224, EC 4.2.1.17). Catalysed by 3-hydroxyacyl-CoA dehydrogenase / enoyl-CoA hydratase / 3-hydroxybutyryl-CoA epimerase: K0B96_02910.
- (S)-3-Hydroxyisobutyrate <=> (S)-Methylmalonate semialdehyde. (S)-3-Hydroxyisobutyrate + NAD+ <=> (S)-Methylmalonate semialdehyde + NADH + H+ (R05066, EC 1.1.1.31). Catalysed by 3-hydroxyisobutyrate dehydrogenase: K0B96_07195.
- (S)-Methylmalonate semialdehyde <=> Propanoyl-CoA. (S)-Methylmalonate semialdehyde + CoA + NAD+ <=> Propanoyl-CoA + CO2 + NADH + H+ (R00935, EC 1.2.1.27). Catalysed by malonate-semialdehyde dehydrogenase (acetylating) / methylmalonate-semialdehyde dehydrogenase: K0B96_12535.
- (S)-Methylmalonate semialdehyde <=> Methylmalonate. (S)-Methylmalonate semialdehyde + NAD+ + H2O <=> Methylmalonate + NADH + H+ (R03869, EC 1.2.1.3). Catalysed by aldehyde dehydrogenase (NAD+): K0B96_02660.
- D-Phenylalanine <=> Phenylpyruvate. D-Phenylalanine + H2O + Quinone <=> Phenylpyruvate + Ammonia + Hydroquinone (R01374, EC 1.4.5.1). Catalysed by D-amino-acid dehydrogenase: K0B96_03385.
- Phenylpyruvate <=> 2-Hydroxyphenylacetate. Phenylpyruvate + Oxygen <=> 2-Hydroxyphenylacetate + CO2 (R01372, EC 1.13.11.27). Catalysed by 4-hydroxyphenylpyruvate dioxygenase: hppD.
- L-Phenylalanine <=> 2-Phenylacetamide. L-Phenylalanine + Oxygen <=> 2-Phenylacetamide + CO2 (R00698, EC 1.11.1.21). Catalysed by catalase-peroxidase: katG (K0B96_01470).
- L-Phenylalanine <=> L-Tyrosine. Tetrahydrobiopterin + L-Phenylalanine + Oxygen <=> Dihydrobiopterin + L-Tyrosine + H2O (R01795, EC 1.14.16.1). Catalysed by phenylalanine-4-hydroxylase: K0B96_15955.
- Mandelonitrile <=> Prunasin. Prunasin + H2O <=> Mandelonitrile + D-Glucose (R02558, EC 3.2.1.21). Catalysed by beta-glucosidase: K0B96_09835, K0B96_10405; beta-glucosidase: K0B96_14955.
- Prunasin <=> Amygdalin. Prunasin + D-Glucose <=> Amygdalin + H2O (R02985, EC 3.2.1.21). Catalysed by beta-glucosidase: K0B96_09835, K0B96_10405; beta-glucosidase: K0B96_14955.
- Isoquercitrin <=> Rutin. Rutin + H2O <=> Isoquercitrin + beta-L-Rhamnose (R13063, EC 3.2.1.40). Catalysed by alpha-L-rhamnosidase: K0B96_08770.
- Quercetin <=> Isoquercitrin. Isoquercitrin + H2O <=> Quercetin + beta-D-Glucose (R13065, EC 3.2.1.21). Catalysed by beta-glucosidase: K0B96_09835, K0B96_10405; beta-glucosidase: K0B96_14955.
- 4-Coumaryl alcohol <=> p-Hydroxyphenyl lignin (R04007, EC 1.11.1.21). Catalysed by catalase-peroxidase: katG.
- Coniferyl alcohol <=> Guaiacyl lignin (R02596, EC 1.11.1.21). Catalysed by catalase-peroxidase: katG.
- Sinapyl alcohol <=> Syringyl lignin (R03919, EC 1.11.1.21). Catalysed by catalase-peroxidase: katG.
- Itaconate <=> Itaconyl-CoA. ATP + Itaconate + CoA <=> ADP + Orthophosphate + Itaconyl-CoA (R02404, EC 6.2.1.5). Catalysed by succinyl-CoA synthetase alpha subunit: sucD; succinyl-CoA synthetase beta subunit: sucC.
- D-Fructose 6-phosphate <=> D-Fructose 1,6-bisphosphate. Diphosphate + D-Fructose 6-phosphate <=> Orthophosphate + D-Fructose 1,6-bisphosphate (R00764, EC 2.7.1.90). Catalysed by ATP-dependent phosphofructokinase / diphosphate-dependent phosphofructokinase: K0B96_00080, K0B96_09880.
- D-Ribulose 5-phosphate <=> D-Ribulose. ATP + D-Ribulose <=> ADP + D-Ribulose 5-phosphate (R01526, EC 2.7.1.16). Catalysed by L-ribulokinase: K0B96_01760.
- Guanosine 3'-diphosphate 5'-triphosphate <=> Guanosine 3',5'-bis(diphosphate). Guanosine 3'-diphosphate 5'-triphosphate + H2O <=> Guanosine 3',5'-bis(diphosphate) + Orthophosphate (R03409, EC 3.6.1.11, 3.6.1.40). Catalysed by exopolyphosphatase / guanosine-5'-triphosphate,3'-diphosphate pyrophosphatase: K0B96_08050.
- GDP <=> GTP. GTP + Pyruvate <=> GDP + Phosphoenolpyruvate (R00430, EC 2.7.1.40). Catalysed by pyruvate kinase: pyk.
- GTP <=> 3',5'-Cyclic GMP. GTP <=> 3',5'-Cyclic GMP + Diphosphate (R00434, EC 4.6.1.1). Catalysed by adenylate cyclase: K0B96_06720.
- Guanine <=> GMP. GMP + Diphosphate <=> Guanine + 5-Phospho-alpha-D-ribose 1-diphosphate (R01229, EC 2.4.2.8). Catalysed by hypoxanthine phosphoribosyltransferase: hpt (K0B96_06030).
- Xanthine <=> Xanthosine 5'-phosphate. Xanthosine 5'-phosphate + Diphosphate <=> Xanthine + 5-Phospho-alpha-D-ribose 1-diphosphate (R02142, EC 2.4.2.8). Catalysed by hypoxanthine phosphoribosyltransferase: hpt.
- Xanthosine 5'-phosphate <=> Xanthosine. Xanthosine 5'-phosphate + H2O <=> Xanthosine + Orthophosphate (R02719, EC 3.1.3.5). Catalysed by 5'/3'-nucleotidase: surE.
- Xanthosine <=> Xanthine. Xanthosine + Orthophosphate <=> Xanthine + alpha-D-Ribose 1-phosphate (R02297, EC 2.4.2.1). Catalysed by purine-nucleoside phosphorylase: K0B96_05225; purine/pyrimidine-nucleoside phosphorylase: K0B96_00090.
- dGTP <=> dGMP. dGTP + H2O <=> dGMP + Diphosphate (R01855, EC 3.6.1.-). Catalysed by XTP/dITP diphosphohydrolase: rdgB (K0B96_10270).
- dGTP <=> Deoxyguanosine. dGTP + H2O <=> Deoxyguanosine + Triphosphate (R01856, EC 3.1.5.1). Catalysed by dGTPase: dgt (K0B96_08020).
- Deoxyguanosine <=> dGMP. dGMP + H2O <=> Deoxyguanosine + Orthophosphate (R01968, EC 3.1.3.5). Catalysed by 5'/3'-nucleotidase: surE.
- Deoxyguanosine <=> Guanine. Deoxyguanosine + Orthophosphate <=> Guanine + 2-Deoxy-D-ribose 1-phosphate (R01969, EC 2.4.2.1). Catalysed by purine-nucleoside phosphorylase: K0B96_05225.
- Dihydrofolate <=> Folate. Dihydrofolate + NAD+ <=> Folate + NADH + H+ (R02235, EC 1.5.1.3). Catalysed by dihydrofolate reductase: K0B96_03125.
- Folate <=> Tetrahydrofolate. Tetrahydrofolate + 2 NAD+ <=> Folate + 2 NADH + 2 H+ (R00937, EC 1.5.1.3). Catalysed by dihydrofolate reductase: K0B96_03125.
- Tetrahydrofolate <=> 10-Formyltetrahydrofolate. 10-Formyltetrahydrofolate + H2O <=> Formate + Tetrahydrofolate (R00944, EC 3.5.1.10). Catalysed by formyltetrahydrofolate deformylase: purU (K0B96_04360).
- Tetrahydrofolate <=> 10-Formyltetrahydrofolate. L-Methionyl-tRNA + 10-Formyltetrahydrofolate <=> Tetrahydrofolate + N-Formylmethionyl-tRNA (R03940, EC 2.1.2.9). Catalysed by methionyl-tRNA formyltransferase: fmt (K0B96_08200), K0B96_16810.
- Tetrahydrofolate <=> 5,10-Methenyltetrahydrofolate. 5'-Phosphoribosylglycinamide + 5,10-Methenyltetrahydrofolate + H2O <=> 5'-Phosphoribosyl-N-formylglycinamide + Tetrahydrofolate (R04326, EC 2.1.2.2). Catalysed by phosphoribosylglycinamide formyltransferase 1: purN.
- Folate <=> Tetrahydrofolate. Tetrahydrofolate + 2 NADP+ <=> Folate + 2 NADPH + 2 H+ (R00940, EC 1.5.1.3). Catalysed by dihydrofolate reductase: K0B96_03125.
- Dihydrofolate <=> Folate. Dihydrofolate + NADP+ <=> Folate + NADPH + H+ (R02236, EC 1.5.1.3). Catalysed by dihydrofolate reductase: K0B96_03125.
- L-Methionine <=> Methanethiol. O-Acetyl-L-homoserine + Methanethiol <=> L-Methionine + Acetate (R00651, EC 2.5.1.49). Catalysed by O-acetylhomoserine (thiol)-lyase: K0B96_01400, K0B96_15305.
- Thiosulfate <=> Sulfite. Thiosulfate + Cyanide ion <=> Sulfite + Thiocyanate (R01931, EC 2.8.1.1). Catalysed by thiosulfate/3-mercaptopyruvate sulfurtransferase: K0B96_02890.
- Adenylyl sulfate <=> P1,P4-Bis(5'-adenosyl)tetraphosphate. Adenylyl sulfate + ATP <=> Sulfate + P1,P4-Bis(5'-adenosyl)tetraphosphate (R01618, EC 2.7.7.53). Catalysed by ATP adenylyltransferase: K0B96_05430.
- AMP <=> Adenine. AMP + H2O <=> Adenine + D-Ribose 5-phosphate (R00182, EC 3.2.2.4). Catalysed by AMP nucleosidase: K0B96_05080.
- Adenosine <=> Adenine. Adenosine + Orthophosphate <=> Adenine + alpha-D-Ribose 1-phosphate (R01561, EC 2.4.2.1). Catalysed by purine-nucleoside phosphorylase: K0B96_05225; purine/pyrimidine-nucleoside phosphorylase: K0B96_00090.
- P1,P4-Bis(5'-adenosyl)tetraphosphate <=> ADP. ADP + ATP <=> Orthophosphate + P1,P4-Bis(5'-adenosyl)tetraphosphate (R00126, EC 2.7.7.53). Catalysed by ATP adenylyltransferase: K0B96_05430.
- ATP <=> 3',5'-Cyclic AMP. ATP <=> 3',5'-Cyclic AMP + Diphosphate (R00089, EC 4.6.1.1). Catalysed by adenylate cyclase: K0B96_06720.
- dATP <=> dADP. dATP + Pyruvate <=> dADP + Phosphoenolpyruvate (R01138, EC 2.7.1.40). Catalysed by pyruvate kinase: pyk.
- dADP <=> dAMP. ATP + dAMP <=> ADP + dADP (R01547, EC 2.7.4.3). Catalysed by adenylate kinase: K0B96_01985.
- dAMP <=> Deoxyadenosine. dAMP + H2O <=> Deoxyadenosine + Orthophosphate (R02088, EC 3.1.3.5). Catalysed by 5'/3'-nucleotidase: surE.
- Deoxyadenosine <=> Adenine. Deoxyadenosine + Orthophosphate <=> Adenine + 2-Deoxy-D-ribose 1-phosphate (R02557, EC 2.4.2.1). Catalysed by purine-nucleoside phosphorylase: K0B96_05225.
- L-Methionine <=> Methanethiol. L-Methionine + H2O <=> Methanethiol + Ammonia + 2-Oxobutanoate (R00654, EC 4.4.1.11). Catalysed by methionine-gamma-lyase: K0B96_13575.
- Hypoxanthine <=> Adenine. Adenine + H2O <=> Hypoxanthine + Ammonia (R01244, EC 3.5.4.2). Catalysed by adenine deaminase: ade (K0B96_00180).
- Hypoxanthine <=> Deoxyinosine. Deoxyinosine + Orthophosphate <=> Hypoxanthine + 2-Deoxy-D-ribose 1-phosphate (R02748, EC 2.4.2.1). Catalysed by purine-nucleoside phosphorylase: K0B96_05225.
- IMP <=> Hypoxanthine. IMP + Diphosphate <=> Hypoxanthine + 5-Phospho-alpha-D-ribose 1-diphosphate (R01132, EC 2.4.2.8). Catalysed by hypoxanthine phosphoribosyltransferase: hpt.
- Dimethylallyl diphosphate <=> tRNA containing 6-isopentenyladenosine. Dimethylallyl diphosphate + tRNA adenine <=> Diphosphate + tRNA containing 6-isopentenyladenosine (R01122, EC 2.5.1.75). Catalysed by tRNA dimethylallyltransferase: miaA (K0B96_05275).
- 3-Methyl-2-oxobutanoic acid <=> [Dihydrolipoyllysine-residue (2-methylpropanoyl)transferase] S-(2-methylpropanoyl)dihydrolipoyllysine. 3-Methyl-2-oxobutanoic acid + Enzyme N6-(lipoyl)lysine <=> [Dihydrolipoyllysine-residue (2-methylpropanoyl)transferase] S-(2-methylpropanoyl)dihydrolipoyllysine + CO2 (R01701, EC 1.2.4.4). Catalysed by 2-oxoisovalerate dehydrogenase E1 component: K0B96_02915.
- 2-Oxobutanoate <=> 2-(alpha-Hydroxypropyl)thiamine diphosphate. 2-Oxobutanoate + Thiamin diphosphate <=> 2-(alpha-Hydroxypropyl)thiamine diphosphate + CO2 (R10996, EC 1.2.4.4). Catalysed by 2-oxoisovalerate dehydrogenase E1 component: K0B96_02915.
- 2-(alpha-Hydroxypropyl)thiamine diphosphate <=> Enzyme N6-(S-propyldihydrolipoyl)lysine. 2-(alpha-Hydroxypropyl)thiamine diphosphate + Enzyme N6-(lipoyl)lysine <=> Enzyme N6-(S-propyldihydrolipoyl)lysine + Thiamin diphosphate (R10997, EC 1.2.4.4). Catalysed by 2-oxoisovalerate dehydrogenase E1 component: K0B96_02915.
- (S)-3-Methyl-2-oxopentanoic acid <=> [Dihydrolipoyllysine-residue (2-methylpropanoyl)transferase] S-(2-methylbutanoyl)dihydrolipoyllysine. (S)-3-Methyl-2-oxopentanoic acid + Enzyme N6-(lipoyl)lysine <=> [Dihydrolipoyllysine-residue (2-methylpropanoyl)transferase] S-(2-methylbutanoyl)dihydrolipoyllysine + CO2 (R04225, EC 1.2.4.4). Catalysed by 2-oxoisovalerate dehydrogenase E1 component: K0B96_02915.
- alpha-D-Glucose <=> D-Fructose (R00878, EC 5.3.1.5). Catalysed by xylose isomerase: xylA (K0B96_11945).
- D-Fructose <=> D-Fructose 6-phosphate. ATP + D-Fructose <=> ADP + D-Fructose 6-phosphate (R00760, EC 2.7.1.4). Catalysed by fructokinase: K0B96_13040.
- D-Fructose <=> D-Fructose 1-phosphate. ATP + D-Fructose <=> ADP + D-Fructose 1-phosphate (R00866, EC 2.7.1.3). Catalysed by ketohexokinase: K0B96_10510.
- D-Fructose 1-phosphate <=> Glycerone phosphate. D-Fructose 1-phosphate <=> Glycerone phosphate + D-Glyceraldehyde (R02568, EC 4.1.2.13). Catalysed by fructose-bisphosphate aldolase, class I: K0B96_16350; fructose-bisphosphate aldolase, class II: K0B96_09665.
- D-Fructose 1-phosphate <=> D-Fructose 1,6-bisphosphate. ATP + D-Fructose 1-phosphate <=> ADP + D-Fructose 1,6-bisphosphate (R13203, EC 2.7.1.56). Catalysed by 1-phosphofructokinase: K0B96_05775.
- D-Fructose <=> D-Fructose 1-phosphate. Protein N(pi)-phospho-L-histidine + D-Fructose <=> Protein histidine + D-Fructose 1-phosphate (R03232, EC 2.7.1.202). Catalysed by fructose PTS system EIIA component: K0B96_14210.
- beta-D-Glucose <=> beta-D-Glucose 6-phosphate. ATP + beta-D-Glucose <=> ADP + beta-D-Glucose 6-phosphate (R01600, EC 2.7.1.2). Catalysed by glucokinase: K0B96_03340.
- beta-D-Glucose <=> beta-D-Glucose 6-phosphate. Polyphosphate + beta-D-Glucose <=> Polyphosphate + beta-D-Glucose 6-phosphate (R02187, EC 2.7.1.63). Catalysed by polyphosphate glucokinase: K0B96_01945.
- alpha-D-Glucose <=> Dextrin. Dextrin + H2O <=> D-Glucose + Dextrin (R01791, EC 3.2.1.3). Catalysed by glucoamylase: K0B96_16155.
- CTP <=> CMP. CTP + H2O <=> CMP + Diphosphate (R00515, EC 3.6.1.-). Catalysed by nucleoside triphosphate pyrophosphatase: K0B96_10565.
- CMP <=> Cytidine. CMP + H2O <=> Cytidine + Orthophosphate (R00511, EC 3.1.3.5). Catalysed by 5'/3'-nucleotidase: surE.
- Cytidine <=> Uridine. Cytidine + H2O <=> Uridine + Ammonia (R01878, EC 3.5.4.5). Catalysed by cytidine deaminase: K0B96_08000.
- Cytidine <=> Cytosine. Cytidine + Orthophosphate <=> Cytosine + alpha-D-Ribose 1-phosphate (R02296, EC 2.4.2.2). Catalysed by pyrimidine-nucleoside phosphorylase: K0B96_05310, K0B96_12925; purine/pyrimidine-nucleoside phosphorylase: K0B96_00090.
- CDP <=> CMP. ATP + CMP <=> ADP + CDP (R00512, EC 2.7.4.25). Catalysed by CMP/dCMP kinase: cmk (K0B96_12845).
- dUDP <=> dUMP. ATP + dUMP <=> ADP + dUDP (R02098, EC 2.7.4.9). Catalysed by dTMP kinase: K0B96_09240, tmk.
- dUMP <=> dCMP. dCMP + H2O <=> dUMP + Ammonia (R01663, EC 3.5.4.12). Catalysed by dCMP deaminase: K0B96_10210.
- L-Lysine <=> (3S)-3,6-Diaminohexanoate (R00461, EC 5.4.3.2). Catalysed by lysine 2,3-aminomutase: K0B96_14385.
- L-Serine <=> 5,10-Methylenetetrahydromethanopterin. L-Serine + 5,6,7,8-Tetrahydromethanopterin <=> 5,10-Methylenetetrahydromethanopterin + Glycine + H2O (R09099, EC 2.1.2.1). Catalysed by glycine hydroxymethyltransferase: K0B96_04755.
- Chitobiose <=> N-Acetyl-D-glucosamine. Chitobiose + H2O <=> 2 N-Acetyl-D-glucosamine (R00022, EC 3.2.1.52). Catalysed by hexosaminidase: K0B96_04980.
- Uroporphyrinogen I <=> Coproporphyrinogen I. Uroporphyrinogen I <=> Coproporphyrinogen I + 4 CO2 (R04972, EC 4.1.1.37). Catalysed by uroporphyrinogen decarboxylase: hemE.
- Heme <=> Heme O. Heme + H2O + trans,trans-Farnesyl diphosphate <=> Heme O + Diphosphate (R07411, EC 2.5.1.141). Catalysed by heme o synthase: cyoE (K0B96_05045).
- Heme O <=> Heme A. Heme O + H2O + 2 Acceptor <=> Heme A + 2 Reduced acceptor (R07412, EC 1.17.99.9). Catalysed by heme a synthase: K0B96_05050.
- Hydroxyproline <=> L-1-Pyrroline-3-hydroxy-5-carboxylate. Hydroxyproline + NAD+ <=> L-1-Pyrroline-3-hydroxy-5-carboxylate + NADH + H+ (R03291, EC 1.5.1.2). Catalysed by pyrroline-5-carboxylate reductase: proC.
- Hydroxyproline <=> L-1-Pyrroline-3-hydroxy-5-carboxylate. Hydroxyproline + NADP+ <=> L-1-Pyrroline-3-hydroxy-5-carboxylate + NADPH + H+ (R03293, EC 1.5.1.2). Catalysed by pyrroline-5-carboxylate reductase: proC.
- alpha-D-Ribose 1-phosphate <=> D-Ribose 5-phosphate (R01057, EC 5.4.2.2). Catalysed by phosphoglucomutase: pgm, K0B96_09520.
- UMP <=> UTP. UTP + H2O <=> UMP + Diphosphate (R00662, EC 3.6.1.-). Catalysed by nucleoside triphosphate pyrophosphatase: K0B96_10565.
- UMP <=> Uridine. UMP + H2O <=> Uridine + Orthophosphate (R00963, EC 3.1.3.5). Catalysed by 5'/3'-nucleotidase: surE.
- UMP <=> Uracil. UMP + Diphosphate <=> Uracil + 5-Phospho-alpha-D-ribose 1-diphosphate (R00966, EC 2.4.2.9). Catalysed by uracil phosphoribosyltransferase: upp (K0B96_15260); pyrimidine operon attenuation protein / uracil phosphoribosyltransferase: pyrR (K0B96_11555).
- Riboflavin <=> FMN. FMN + H2O <=> Riboflavin + Orthophosphate (R00548, EC 3.1.3.2). Catalysed by acid phosphatase (class A): K0B96_02425.
- Thiamin diphosphate <=> Thiamin triphosphate. Thiamin diphosphate + ADP <=> Thiamin triphosphate + AMP (R11319, EC 2.7.4.3). Catalysed by adenylate kinase: K0B96_01985.
- Inositol 1-phosphate <=> myo-Inositol. Inositol 1-phosphate + H2O <=> myo-Inositol + Orthophosphate (R01185, EC 3.1.3.25). Catalysed by myo-inositol-1(or 4)-monophosphatase: K0B96_08300.
- myo-Inositol <=> 2,4,6/3,5-Pentahydroxycyclohexanone. myo-Inositol + NAD+ <=> 2,4,6/3,5-Pentahydroxycyclohexanone + NADH + H+ (R01183, EC 1.1.1.18). Catalysed by myo-inositol 2-dehydrogenase / D-chiro-inositol 1-dehydrogenase: K0B96_06790.
- 5-Deoxy-D-glucuronate <=> 2-Deoxy-5-keto-D-gluconic acid (R08503, EC 5.3.1.30). Catalysed by 5-deoxy-glucuronate isomerase: K0B96_00640.
- Triacylated phosphatidyl-myo-inositol monomannoside <=> Triacylated phosphatidyl-myo-inositol dimannoside. GDP-D-mannose + Triacylated phosphatidyl-myo-inositol monomannoside <=> GDP + Triacylated phosphatidyl-myo-inositol dimannoside (R12041, EC 2.4.1.346). Catalysed by phosphatidyl-myo-inositol dimannoside synthase: K0B96_04805.
- Phosphatidyl-myo-inositol monomannoside <=> Phosphatidyl-myo-inositol dimannoside. GDP-D-mannose + Phosphatidyl-myo-inositol monomannoside <=> GDP + Phosphatidyl-myo-inositol dimannoside (R12040, EC 2.4.1.346). Catalysed by phosphatidyl-myo-inositol dimannoside synthase: K0B96_04805.
- 2-Polyprenyl-6-methoxy-1,4-benzoquinone <=> 2-Polyprenyl-3-methyl-6-methoxy-1,4-benzoquinone. 2-Polyprenyl-6-methoxy-1,4-benzoquinone + S-Adenosyl-L-methionine <=> 2-Polyprenyl-3-methyl-6-methoxy-1,4-benzoquinone + S-Adenosyl-L-homocysteine (R08774). Catalysed by demethylmenaquinone methyltransferase / 2-methoxy-6-polyprenyl-1,4-benzoquinol methylase: ubiE.
- L-Homocysteine <=> Hydrogen sulfide. L-Homocysteine + H2O <=> Hydrogen sulfide + Ammonia + 2-Oxobutanoate (R01283, EC 4.4.1.2). Catalysed by cystathionine gamma-lyase / homocysteine desulfhydrase: K0B96_16580.
- meso-2,6-Diaminoheptanedioate <=> UDP-N-acetylmuramoyl-L-alanyl-gamma-D-glutamyl-meso-2,6-diaminopimelate. ATP + UDP-N-acetylmuramoyl-L-alanyl-D-glutamate + meso-2,6-Diaminoheptanedioate <=> ADP + Orthophosphate + UDP-N-acetylmuramoyl-L-alanyl-gamma-D-glutamyl-meso-2,6-diaminopimelate (R02788, EC 6.3.2.13). Catalysed by UDP-N-acetylmuramoyl-L-alanyl-D-glutamate--2,6-diaminopimelate ligase: K0B96_12295.
- UDP-N-acetylmuramoyl-L-alanyl-gamma-D-glutamyl-meso-2,6-diaminopimelate <=> UDP-N-acetylmuramoyl-L-alanyl-D-glutamyl-6-carboxy-L-lysyl-D-alanyl-D-alanine. ATP + UDP-N-acetylmuramoyl-L-alanyl-gamma-D-glutamyl-meso-2,6-diaminopimelate + D-Alanyl-D-alanine <=> ADP + Orthophosphate + UDP-N-acetylmuramoyl-L-alanyl-D-glutamyl-6-carboxy-L-lysyl-D-alanyl-D-alanine (R04617, EC 6.3.2.10). Catalysed by UDP-N-acetylmuramoyl-tripeptide--D-alanyl-D-alanine ligase: K0B96_12290.
- UDP-N-acetylmuramoyl-L-alanyl-D-glutamyl-6-carboxy-L-lysyl-D-alanyl-D-alanine <=> Undecaprenyl-diphospho-N-acetylmuramoyl-L-alanyl-D-glutamyl-meso-2,6-diaminopimeloyl-D-alanyl-D-alanine. UDP-N-acetylmuramoyl-L-alanyl-D-glutamyl-6-carboxy-L-lysyl-D-alanyl-D-alanine + di-trans,poly-cis-Undecaprenyl phosphate <=> UMP + Undecaprenyl-diphospho-N-acetylmuramoyl-L-alanyl-D-glutamyl-meso-2,6-diaminopimeloyl-D-alanyl-D-alanine (R05630, EC 2.7.8.13). Catalysed by phospho-N-acetylmuramoyl-pentapeptide-transferase: mraY (K0B96_12285).
- Undecaprenyl-diphospho-N-acetylmuramoyl-L-alanyl-D-glutamyl-meso-2,6-diaminopimeloyl-D-alanyl-D-alanine <=> Undecaprenyl-diphospho-N-acetylmuramoyl-(N-acetylglucosamine)-L-alanyl-D-glutamyl-meso-2,6-diaminopimeloyl-D-alanyl-D-alanine. Undecaprenyl-diphospho-N-acetylmuramoyl-L-alanyl-D-glutamyl-meso-2,6-diaminopimeloyl-D-alanyl-D-alanine + UDP-N-acetyl-alpha-D-glucosamine <=> Undecaprenyl-diphospho-N-acetylmuramoyl-(N-acetylglucosamine)-L-alanyl-D-glutamyl-meso-2,6-diaminopimeloyl-D-alanyl-D-alanine + UDP (R05032, EC 2.4.1.227). Catalysed by UDP-N-acetylglucosamine--N-acetylmuramyl-(pentapeptide) pyrophosphoryl-undecaprenol N-acetylglucosamine transferase: K0B96_12265.
- alpha,alpha-Trehalose <=> D-Glucose. alpha,alpha-Trehalose + H2O <=> 2 D-Glucose (R00010, EC 3.2.1.28). Catalysed by alpha,alpha-trehalase: K0B96_14335.
- Cellobiose <=> D-Glucose. Cellobiose + H2O <=> 2 D-Glucose (R00306, EC 3.2.1.21). Catalysed by beta-glucosidase: K0B96_09835, K0B96_10405; beta-glucosidase: K0B96_14955.
- Cellodextrin <=> Cellobiose. Cellodextrin + (n-2) H2O <=> (n-2) D-Glucose + Cellobiose (R02887, EC 3.2.1.21). Catalysed by beta-glucosidase: K0B96_09835, K0B96_10405; beta-glucosidase: K0B96_14955.
- beta-D-Glucoside <=> D-Glucose. beta-D-Glucoside + H2O <=> D-Glucose + ROH (R03527, EC 3.2.1.21). Catalysed by beta-glucosidase: K0B96_09835, K0B96_10405; beta-glucosidase: K0B96_14955.
- D-Glucuronolactone <=> D-Glucarate. D-Glucuronolactone + NAD+ + 2 H2O <=> D-Glucarate + NADH + H+ (R02957, EC 1.2.1.3). Catalysed by aldehyde dehydrogenase (NAD+): K0B96_02660.
- L-Xylulose <=> L-Xylulose 1-phosphate. ATP + L-Xylulose <=> ADP + L-Xylulose 1-phosphate (R01902, EC 2.7.1.5). Catalysed by rhamnulokinase: K0B96_04305.
- L-Arabinono-1,4-lactone <=> L-Arabinonate. L-Arabinono-1,4-lactone + H2O <=> L-Arabinonate (R02526, EC 3.1.1.15). Catalysed by D-xylono/L-arabinono-1,4-lactonase: K0B96_00825.
- L-Arabinose <=> L-Ribulose (R01761, EC 5.3.1.4). Catalysed by L-arabinose isomerase: araA (K0B96_01765), K0B96_04635.
- O-Succinyl-L-homoserine <=> 2-Oxobutanoate. O-Succinyl-L-homoserine + H2O <=> 2-Oxobutanoate + Succinate + Ammonia (R00999, EC 2.5.1.48). Catalysed by cystathionine gamma-synthase: K0B96_02290, K0B96_15390.
- O-Succinyl-L-homoserine <=> L-Homocysteine. O-Succinyl-L-homoserine + Hydrogen sulfide <=> L-Homocysteine + Succinate (R01288, EC 2.5.1.48). Catalysed by cystathionine gamma-synthase: K0B96_02290, K0B96_15390.
- Indole-3-acetaldehyde <=> Indole-3-acetate. Indole-3-acetaldehyde + NAD+ + H2O <=> Indole-3-acetate + NADH + H+ (R02678, EC 1.2.1.3). Catalysed by aldehyde dehydrogenase (NAD+): K0B96_02660.
- 3-Hydroxyanthranilate <=> Cinnavalininate. 2 3-Hydroxyanthranilate + 4 Oxygen <=> Cinnavalininate + 2 Superoxide + 2 Hydrogen peroxide + 2 H+ (R02670, EC 1.11.1.21). Catalysed by catalase-peroxidase: katG.
- Nicotinate D-ribonucleotide <=> Nicotinate D-ribonucleoside. Nicotinate D-ribonucleotide + H2O <=> Nicotinate D-ribonucleoside + Orthophosphate (R03346, EC 3.1.3.5). Catalysed by 5'/3'-nucleotidase: surE.
- Nicotinate D-ribonucleoside <=> Nicotinate. Nicotinate D-ribonucleoside + Orthophosphate <=> Nicotinate + alpha-D-Ribose 1-phosphate + H+ (R02295, EC 2.4.2.1). Catalysed by purine-nucleoside phosphorylase: K0B96_05225.
- NAD+ <=> NADP+. ATP + NAD+ <=> ADP + NADP+ (R00104, EC 2.7.1.23). Catalysed by NAD+ kinase: K0B96_14030.
- NAD+ <=> NADP+. NADPH + NAD+ + H+ <=> NADP+ + NADH + H+ (R13176, EC 7.1.1.1). Catalysed by proton-translocating NAD(P)+ transhydrogenase subunit alpha: K0B96_02300, K0B96_02305; proton-translocating NAD(P)+ transhydrogenase subunit beta: K0B96_02295.
- dGDP <=> dGTP. dGTP + Pyruvate <=> dGDP + Phosphoenolpyruvate (R01858, EC 2.7.1.40). Catalysed by pyruvate kinase: pyk.
- dGDP <=> dGMP. ATP + dGMP <=> ADP + dGDP (R02090, EC 2.7.4.8). Catalysed by guanylate kinase: K0B96_00235.
- dCDP <=> dCMP. ATP + dCMP <=> ADP + dCDP (R01665, EC 2.7.4.25). Catalysed by CMP/dCMP kinase: cmk.
- Links Enzyme N6-(lipoyl)lysine + 4-Methyl-2-oxopentanoate and [Dihydrolipoyllysine-residue (2-methylpropanoyl)transferase] S-(3-methylbutanoyl)dihydrolipoyllysine. 4-Methyl-2-oxopentanoate + Enzyme N6-(lipoyl)lysine <=> [Dihydrolipoyllysine-residue (2-methylpropanoyl)transferase] S-(3-methylbutanoyl)dihydrolipoyllysine + CO2 (R01702, EC 1.2.4.4). Catalysed by 2-oxoisovalerate dehydrogenase E1 component: K0B96_02915.
- L-Galactose <=> L-Galactono-1,5-lactone. L-Galactose + NADP+ <=> L-Galactono-1,5-lactone + NADPH + H+ (R12156, EC 1.1.1.-). Catalysed by L-galactose 1-dehydrogenase (NADP+): K0B96_17070.
- L-Alanine <=> Pyruvate. L-Alanine + NAD+ + H2O <=> Pyruvate + Ammonia + NADH + H+ (R00396, EC 1.4.1.1). Catalysed by alanine dehydrogenase: ald (K0B96_03130).
- L-Alanine <=> D-Alanine (R00401, EC 5.1.1.1). Catalysed by alanine racemase: alr (K0B96_07610).
- Indole <=> L-Tryptophan. L-Serine + Indole <=> L-Tryptophan + H2O (R00674, EC 4.2.1.20). Catalysed by tryptophan synthase alpha chain: trpA; tryptophan synthase beta chain: trpB.
- Pyridoxal phosphate <=> Pyridoxamine phosphate. Pyridoxamine phosphate + H2O + Oxygen <=> Pyridoxal phosphate + Ammonia + Hydrogen peroxide (R00277, EC 1.4.3.5). Catalysed by pyridoxamine 5'-phosphate oxidase: pdxH.
- D-Gluconic acid <=> 6-Phospho-D-gluconate. ATP + D-Gluconic acid <=> ADP + 6-Phospho-D-gluconate (R01737, EC 2.7.1.12). Catalysed by gluconokinase: K0B96_15245.
- 2-Dehydro-3-deoxy-D-gluconate <=> (4S)-4,6-Dihydroxy-2,5-dioxohexanoate. 2-Dehydro-3-deoxy-D-gluconate + NAD+ <=> (4S)-4,6-Dihydroxy-2,5-dioxohexanoate + NADH + H+ (R01542, EC 1.1.1.127). Catalysed by 2-dehydro-3-deoxy-D-gluconate 5-dehydrogenase: kduD (K0B96_14730).
- O-Phospho-L-serine <=> L-Cysteine. O-Phospho-L-serine + Hydrogen sulfide <=> L-Cysteine + Orthophosphate (R07274, EC 2.5.1.47). Catalysed by cysteine synthase: cysK.
- Thymine <=> Thymidine. Thymidine + Orthophosphate <=> Thymine + 2-Deoxy-D-ribose 1-phosphate (R01570, EC 2.4.2.2). Catalysed by pyrimidine-nucleoside phosphorylase: K0B96_05310, K0B96_12925; purine/pyrimidine-nucleoside phosphorylase: K0B96_00090.
- Thymidine <=> dTMP. ATP + Thymidine <=> ADP + dTMP (R01567, EC 2.7.1.21). Catalysed by thymidine kinase: K0B96_06335.
- dTTP <=> dTMP. dTTP + H2O <=> dTMP + Diphosphate (R11323, EC 3.6.1.-). Catalysed by nucleoside triphosphate pyrophosphatase: K0B96_10565.
- Thymidine <=> dTMP. dTMP + H2O <=> Thymidine + Orthophosphate (R01569, EC 3.1.3.5). Catalysed by 5'/3'-nucleotidase: surE.
- 3-Hydroxypimeloyl-CoA <=> 3-Oxopimeloyl-CoA. 3-Hydroxypimeloyl-CoA + NAD+ <=> 3-Oxopimeloyl-CoA + NADH + H+ (R05305, EC 1.1.1.35). Catalysed by 3-hydroxyacyl-CoA dehydrogenase / enoyl-CoA hydratase / 3-hydroxybutyryl-CoA epimerase: K0B96_02910.
- Biotin <=> Biotinyl-5'-AMP. ATP + Biotin <=> Diphosphate + Biotinyl-5'-AMP (R01074, EC 6.3.4.15). Catalysed by BirA family transcriptional regulator, biotin operon repressor / biotin---[acetyl-CoA-carboxylase] ligase: K0B96_05365.
- Biotinyl-5'-AMP <=> Holo-[carboxylase]. Biotinyl-5'-AMP + Apo-[carboxylase] <=> AMP + Holo-[carboxylase] (R05145, EC 6.3.4.15). Catalysed by BirA family transcriptional regulator, biotin operon repressor / biotin---[acetyl-CoA-carboxylase] ligase: K0B96_05365.
